Pathway: RNA degradation - Alteromonas mediterranea DE
KEGG pathway amc03018
Organism: Alteromonas mediterranea DE (Prokaryotes > Bacteria > other Gammaproteobacteria > Alteromonas)
The steps and any description are KEGG's general ones. This genome's genes are matched to them by orthology.
Only part of this genome's gene assignments is listed here.
Class: Genetic Information Processing > Folding, sorting and degradation

The correct processing, quality control and turnover of cellular RNA molecules are critical to many aspects in the expression of genetic information. In eukaryotes, two major pathways of mRNA decay exist and both pathways are initiated by poly(A) shortening of the mRNA. In the 5' to 3' pathway, this is followed by decapping which then permits the 5' to 3' exonucleolytic degradation of transcripts. In the 3' to 5' pathway, the exosome, a large multisubunit complex, plays a key role. The exosome exists in archaeal cells, too. In bacteria, endoribonuclease E, a key enzyme involved in RNA decay and processing, organizes a protein complex called degradosome. RNase E or R interacts with the phosphate-dependent exoribonuclease polynucleotide phosphorylase, DEAD-box helicases, and additional factors in the RNA-degrading complex.

Genes:
* MADE_1004380: polyphosphate kinase [K00937; EC 2.7.4.1]
* pcnB (MADE_1018430): poly(A) polymerase [K00970; EC 2.7.7.19]
* eno (MADE_1004715): enolase 1/2/3 [K01689; EC 4.2.1.11]
* rho (MADE_1002860): transcription termination factor Rho [K03628]
* MADE_1000965: ATP-dependent DNA helicase RecQ [K03654; EC 5.6.2.4]
* dnaK (MADE_1007055): molecular chaperone DnaK [K04043]
* groEL (MADE_1019625): chaperonin GroEL [K04077; EC 5.6.1.7]
